Streptomycin biosynthesis - Saccharolobus islandicus M.16.4
KEGG pathway sid00521
Organism: Saccharolobus islandicus M.16.4 (Prokaryotes > Archaea > Thermoproteota > Saccharolobus)
Projected from a reference pathway through KEGG orthologs, so not all of it need apply to this organism.
Class: Metabolism > Biosynthesis of other secondary metabolites

Streptomycin is an aminocyclitol-aminoglycoside antibiotic produced by Streptomyces griseus. Streptomycin consists of aminocyclitol (streptidine), 6-deoxyhexose (streptose), and N-methyl-L-glucosamine moieties, which are formed by independent biosynthetic pathways. All of the moieties are derived from D-glucose. The streptidine moiety is synthesized via myo-inositol, which is then oxidized at C-1 and transaminated to give scyllo-inosamine. After phosphorylation, the compound is transamidinated by arginine. The same procedure is repeated at the C-3 position. The streptose moiety is made from D-glucose via a dTDP-glucose pathway. The exact biosynthetic route for the N-methyl-L-glucosamine moiety is unknown, though the biosynthetic gene cluster have been proposed.

dTDP-L-Rha biosynthesis, Glc-1P => dTDP-L-Rha (module M00793, complete in this genome)
Step 1: D-Glucose 1-phosphate => dTDP-glucose. dTTP + D-Glucose 1-phosphate <=> Diphosphate + dTDP-glucose (R02328, EC 2.7.7.24). Catalysed by glucose-1-phosphate thymidylyltransferase: M164_1771, M164_0635; UDP-N-acetylglucosamine diphosphorylase / glucose-1-phosphate thymidylyltransferase / UDP-N-acetylgalactosamine diphosphorylase / glucosamine-1-phosphate N-acetyltransferase / galactosamine-1-phosphate N-acetyltransferase: M164_1391.
Step 2: dTDP-glucose => dTDP-4-oxo-6-deoxy-D-glucose. dTDP-glucose <=> dTDP-4-oxo-6-deoxy-D-glucose + H2O (R06513, EC 4.2.1.46). Catalysed by dTDP-glucose 4,6-dehydratase: M164_0634.
Step 3: dTDP-4-oxo-6-deoxy-D-glucose <=> dTDP-4-dehydro-beta-L-rhamnose (R06514, EC 5.1.3.13). Catalysed by dTDP-4-dehydrorhamnose 3,5-epimerase: M164_0958.
Step 4: dTDP-4-dehydro-beta-L-rhamnose => dTDP-L-rhamnose. dTDP-L-rhamnose + NADP+ <=> dTDP-4-dehydro-beta-L-rhamnose + NADPH + H+ (R02777, EC 1.1.1.133). Catalysed by dTDP-4-dehydrorhamnose reductase: M164_2758, M164_0636.

Further reactions
  D-Glucose 1-phosphate <=> D-Glucose 6-phosphate (R08639, EC 5.4.2.2). Catalysed by phosphomannomutase / phosphoglucomutase: M164_1935.
  D-Glucose 6-phosphate <=> 1D-myo-Inositol 3-phosphate (R07324, EC 5.5.1.4). Catalysed by myo-inositol-1-phosphate synthase: M164_1818, M164_1317.
  1D-myo-Inositol 3-phosphate => myo-Inositol. 1D-myo-Inositol 3-phosphate + H2O <=> myo-Inositol + Orthophosphate (R01187, EC 3.1.3.25). Catalysed by myo-inositol-1(or 4)-monophosphatase: M164_0229.

Compounds on the reference map, across all species
D-Glucose; D-Glucose 6-phosphate; D-Glucose 1-phosphate; myo-Inositol; Streptomycin; dTDP-4-dehydro-beta-L-rhamnose; 2,4,6/3,5-Pentahydroxycyclohexanone; dTDP-glucose; Streptidine 6-phosphate; Streptomycin 6-phosphate; 1-Amino-1-deoxy-scyllo-inositol; Dihydrostreptomycin 6-phosphate; 1-Amino-1-deoxy-scyllo-inositol 4-phosphate; 1-Guanidino-1-deoxy-scyllo-inositol 4-phosphate; 1D-1-Guanidino-3-amino-1,3-dideoxy-scyllo-inositol; dTDP-L-rhamnose; dTDP-L-dihydrostreptose; 1D-myo-Inositol 3-phosphate; 1-Guanidino-1-deoxy-scyllo-inositol; 1D-1-Guanidino-1-deoxy-3-dehydro-scyllo-inositol; O-(1->4)-alpha-L-Dihydrostreptosyl-streptidine 6-phosphate; NDP-N-methyl-L-glucosamine; N1-Amidinostreptamine 6-phosphate; dTDP-4-oxo-6-deoxy-D-glucose

Modules complete in this genome
  dTDP-L-Rha biosynthesis, Glc-1P => dTDP-L-Rha (M00793)

Related pathways
  Polyketide sugar unit biosynthesis
